Generated by homology with MetaCyc database (JunGeng/Microbiota-D3): reductive TCA cycle I
Organism: an organism or community that the file does not name
3 reactions and 3 genes.

reaction | equation | compartment | EC | gene rule | PMID
FUMHYDR-RXN: fumarase;fumarate hydratase;fumarase C;fumarase A;fumarase B | (S)-malate <=> fumarate + H2O | system | 4.2.1.2 | WP_004847220.1 | -
PYRUFLAVREDUCT-RXN: pyruvate synthase;pyruvate:ferredoxin oxidoreductase;pyruvate ferredoxin oxidoreductase;pyruvate-ferredoxin oxidoreductase | CoA + 2 Oxidized-ferredoxins + pyruvate <=> acetyl-CoA + CO2 + H+ + 2 Reduced-ferredoxins | system | 1.2.7.1 | WP_004845873.1 | -
ISOCITDEH-RXN: isocitrate dehydrogenase;NADP-dependent isocitrate dehydrogenase;NADP+-dependent isocitrate dehydrogenase | NADP+ + D-threo-isocitrate <=> 2-oxoglutarate + CO2 + NADPH | system | 1.1.1.42 | WP_009242599.1 | -